One subsystem of AGORA2 Escherichia coli KTE26, a genome-scale metabolic model of Escherichia coli KTE26, version 2.01: 16 reactions and 29 genes.

1. ADP:alpha-D-aldose-1-phosphate adenylyltransferase
   ADP + beta-L-Aldose 1-phosphate ⇌ ADP-aldose + phosphate  (cytosol)
   Genes: WP_001090392.1

2. Amide hydrolase
   Amide + H2O ⇌ R total + Ammonium  (cytosol)
   Genes: WP_001309894.1 or WEK_RS01700

3. cyclic 2,3-diphosphoglycerate synthase
   2,3-bisphosphonato-D-glycerate(5-) + ATP + H+ ⇌ ADP + Cyclic 2,3-bisphospho-D-glycerate + phosphate  (cytosol)
   Genes: WP_001219242.1 or WEK_RS08380

4. D-Glyceraldehyde 3-phosphate phosphatase
   L-arginine + Glyceraldehyde 3-phosphate ⇌ H+ + L-N2-(2-Carboxyethyl)arginine + phosphate  (cytosol)
   Genes: WP_000357259.1 or WEK_RS05600

5. Carboxylic Acid Dissociation, EC 4.2.1.1
   CO2 + H2O ⇌ H+ + Bicarbonate  (cytosol)
   Genes: WP_000651599.1 or WEK_RS20980 or WP_000658644.1 or WEK_RS22240

6. Peptidylproline Cis-Trans-Isomerase, EC 5.2.1.8
   Peptidylproline-(Omega=0) ⇌ Peptidylproline-(Omega=180)  (cytosol)
   Genes: WP_000861334.1

7. Aminoacyl-tRNA Aminoacylhydrolase, EC 3.1.1.29
   N-Substituted-Aminoacyl-tRNA + H2O → N-Substituted-Amino-Acid + tRNA  (cytosol)
   Genes: WEK_RS02370

8. S-Adenosyl-L-Methionine:2- (3-Carboxy-3-Aminopropyl)-L-Histidine Methyltransferase, EC 2.1.1.98
   Peptide-2-[3-Carboxy-3-(Methylammonio)Propyl]-L-Histidine + S-Adenosyl-L-homocysteine + H+ ⇌ Peptide-2-(3-Carboxy-3-Aminopropyl)-L-Histidine + S-Adenosyl-L-methionine  (cytosol)
   Genes: WP_000068693.1

9. alcohol:NAD+ oxidoreductase
   2-Hydroxymethylnaphthalene + NAD+ ⇌ 2-Naphthaldehyde + H+ + NADH  (cytosol)
   Genes: WEK_RS14820 or WEK_RS00215 or WEK_RS03535 or WEK_RS15715 or WP_000645191.1 or WP_001058802.1 or WEK_RS21035 or WP_001362455.1

10. alcohol:NAD+ oxidoreductase
   1-Hydroxymethylnaphthalene + NAD+ ⇌ 1-Naphthaldehyde + H+ + NADH  (cytosol)
   Genes: WP_001362455.1 or WEK_RS21035 or WP_001058802.1 or WP_000645191.1 or WEK_RS15715 or WEK_RS03535 or WEK_RS00215 or WEK_RS14820

11. Orthophosphoric-monoester phosphohydrolase (alkaline optimum)
   H2O + Phosphate monoester ⇌ H+ + alcohol + phosphate  (cytosol)
   Genes: WP_000114248.1

12. NAD+:peptide-diphthamide N-(ADP-D-ribosyl)transferase
   NAD+ + Peptide diphthamide ⇌ H+ + Nicotinamide + Peptide N-(ADP-D-ribosyl)diphthamide  (cytosol)
   Genes: WEK_RS22965 or WP_000477811.1

13. primary_alcohol:NAD+ oxidoreductase
   Primary alcohol + NAD+ ⇌ Aldehyde + H+ + NADH  (cytosol)
   Genes: WP_000645191.1 or WP_001058802.1 or WEK_RS21035 or WP_001362455.1 or WEK_RS14820 or WEK_RS00215 or WEK_RS03535 or WEK_RS15715

14. [Acetyl-CoA carboxylase] phosphate phosphohydrolase
   [Acetyl-CoA carboxylase] phosphate + H2O ⇌ [Acetyl-CoA carboxylase] + H+ + phosphate  (cytosol)
   Genes: WP_000482892.1

15. Peroxidase (Multiple Substrates), EC 1.11.1.21, 1.11.1.6, 1.11.1.7
   Hydrogen peroxide + methanol → formaldehyde + 2 H2O  (cytosol)
   Genes: (WEK_RS01770 or WEK_RS13420) or (WP_001199143.1 or WEK_RS01770)

16. Secondary_alcohol:NAD+ oxidoreductase
   Secondary alcohol + NAD+ ⇌ H+ + Ketone + NADH  (cytosol)
   Genes: WP_001058802.1 or WP_000645191.1 or WP_001362455.1 or WEK_RS21035 or WEK_RS14820 or WEK_RS15715 or WEK_RS03535 or WEK_RS00215

Genes: WP_001090392.1, WP_001309894.1, WEK_RS01700, WP_001219242.1, WEK_RS08380, WP_000357259.1, WEK_RS05600, WP_000651599.1, WEK_RS20980, WP_000658644.1, WEK_RS22240, WP_000861334.1, WEK_RS02370, WP_000068693.1, WEK_RS14820, WEK_RS00215, WEK_RS03535, WEK_RS15715, WP_000645191.1, WP_001058802.1, WEK_RS21035, WP_001362455.1, WP_000114248.1, WEK_RS22965, WP_000477811.1, WP_000482892.1, WEK_RS01770, WEK_RS13420, WP_001199143.1

Subsystem: Miscellaneous